Purine and Pyrimidine Biosynthesis in Saccharomyces cerevisiae S288C
Subsystem of clustergrams (jdtibochab/sensitivityAnalysis), a genome-scale metabolic model of Saccharomyces cerevisiae S288C. It holds 52 reactions and 49 genes.

reaction | equation | compartment | EC | gene rule | PMID
ADNCYC: Adenylate cyclase | ATP => CAMP + Diphosphate | cytosol | 4.6.1.1 | CYR1 | -
PDE1: 3',5'-cyclic-nucleotide phosphodiesterase | CAMP + H2O => AMP + H+ | cytosol | 3.1.4.17, 3.1.4.53 | PDE2 or PDE1 | -
AMPDA: Adenosine monophosphate deaminase | AMP + H+ + H2O => IMP + Ammonium | cytosol | 3.5.4.17, 3.5.4.6 | AMD1 | -
ADSS: Adenylosuccinate synthase | L-Aspartate + GTP + IMP => N6-(1,2-Dicarboxyethyl)-AMP + GDP + 2 H+ + Phosphate | cytosol | 6.3.4.4 | ADE12 | -
ADSL1r: Adenylsuccinate lyase | N6-(1,2-Dicarboxyethyl)-AMP <=> AMP + Fumarate | cytosol | 4.3.2.2 | ADE13 | -
ADSL2r: Adenylosuccinate lyase | (S)-2-[5-Amino-1-(5-phospho-D-ribosyl)imidazole-4-carboxamido]succinate <=> 5-Amino-1-(5-Phospho-D-ribosyl)imidazole-4-carboxamide + Fumarate | cytosol | 4.3.2.2 | ADE13 | -
AICART: Phosphoribosylaminoimidazolecarboxamide formyltransferase | 10-Formyltetrahydrofolate + 5-Amino-1-(5-Phospho-D-ribosyl)imidazole-4-carboxamide <=> 5-Formamido-1-(5-phospho-D-ribosyl)imidazole-4-carboxamide + 5,6,7,8-Tetrahydrofolate | cytosol | 2.1.2.3 | ADE16 or ADE17 | -
IMPC: IMP cyclohydrolase | H2O + IMP <=> 5-Formamido-1-(5-phospho-D-ribosyl)imidazole-4-carboxamide | cytosol | 2.1.2.3, 3.5.4.10 | ADE16 or ADE17 | -
DHORDfum: Fumarate dependent DHORD | (S)-Dihydroorotate + Fumarate => Orotate + Succinate | cytosol | 1.3.98.1 | URA1 | -
ORPT: Orotate phosphoribosyltransferase | Orotidine 5'-phosphate + Diphosphate <=> Orotate + 5-Phospho-alpha-D-ribose 1-diphosphate | cytosol | 2.4.2.10 | URA5 or URA10 | -
GLUPRT: Glutamine phosphoribosyldiphosphate amidotransferase | L-Glutamine + H2O + 5-Phospho-alpha-D-ribose 1-diphosphate => L-Glutamate + Diphosphate + 5-Phospho-beta-D-ribosylamine | cytosol | 2.4.2.14 | ADE4 | -
PRAGSr: Phosphoribosylglycinamide synthase | ATP + Glycine + 5-Phospho-beta-D-ribosylamine <=> ADP + N1-(5-Phospho-D-ribosyl)glycinamide + H+ + Phosphate | cytosol | 6.3.4.13 | ADE57 | -
GARFT: Phosphoribosylglycinamide formyltransferase | 10-Formyltetrahydrofolate + N1-(5-Phospho-D-ribosyl)glycinamide => N2-Formyl-N1-(5-phospho-D-ribosyl)glycinamide + H+ + 5,6,7,8-Tetrahydrofolate | cytosol | 2.1.2.2 | ADE8 | -
PRFGS: Phosphoribosylformylglycinamidine synthase | ATP + N2-Formyl-N1-(5-phospho-D-ribosyl)glycinamide + L-Glutamine + H2O => ADP + 2-(Formamido)-N1-(5-phospho-D-ribosyl)acetamidine + L-Glutamate + H+ + Phosphate | cytosol | 6.3.5.3 | ADE6 | -
PRAIS: Phosphoribosylaminoimidazole synthase | ATP + 2-(Formamido)-N1-(5-phospho-D-ribosyl)acetamidine => ADP + 5-amino-1-(5-phospho-D-ribosyl)imidazole + 2 H+ + Phosphate | cytosol | 6.3.3.1 | ADE57 | -
AIRCr: Phosphoribosylaminoimidazole carboxylase | 5-amino-1-(5-phospho-D-ribosyl)imidazole + CO2 <=> 5-amino-1-(5-phospho-D-ribosyl)imidazole-4-carboxylate + H+ | cytosol | 4.1.1.21 | ADE2 | -
PRASCSi: Phosphoribosylaminoimidazolesuccinocarboxamide synthase | 5-amino-1-(5-phospho-D-ribosyl)imidazole-4-carboxylate + L-Aspartate + ATP <=> (S)-2-[5-Amino-1-(5-phospho-D-ribosyl)imidazole-4-carboxamido]succinate + ADP + H+ + Phosphate | cytosol | 6.3.2.6 | ADE1 | -
UPPRT: Uracil phosphoribosyltransferase | 5-Phospho-alpha-D-ribose 1-diphosphate + Uracil => Diphosphate + UMP | cytosol | 2.4.2.9 | FUR1 | -
IMPD: IMP dehydrogenase | H2O + IMP + NAD+ => H+ + NADH + Xanthosine 5'-phosphate | cytosol | 1.1.1.205 | IMD2 or IMD3 or YAR075W or IMD4 or YAR073W | -
GMPS2: GMP synthase | ATP + L-Glutamine + H2O + Xanthosine 5'-phosphate => AMP + L-Glutamate + GMP + 2 H+ + Diphosphate | cytosol | 6.3.5.2 | GUA1 | -
GK1: Guanylate kinase (GMP:ATP) | ATP + GMP <=> ADP + GDP | cytosol | 2.7.4.8 | GUK1 | -
GK2: Guanylate kinase  GMPdATP | DATP + GMP <=> DADP + GDP | cytosol | 2.7.4.8 | GUK1 | -
ASPCT: Aspartate carbamoyltransferase | L-Aspartate + Carbamoyl phosphate => N-Carbamoyl-L-aspartate + H+ + Phosphate | cytosol | 2.1.3.2 | URA2 | -
DHORTS: Dihydroorotase | (S)-Dihydroorotate + H2O <=> N-Carbamoyl-L-aspartate + H+ | cytosol | 3.5.2.3 | URA4 or URA2 | -
ATPATF1: ATP adenylyltransferase | ADP + ATP + H+ => P1,P4-Bis(5'-adenosyl) tetraphosphate + Phosphate | cytosol | 2.7.7.53 | APA2 | -
AP4AH: Ap4A hydrolase | P1,P4-Bis(5'-adenosyl) tetraphosphate + H2O <=> 2 ADP + 2 H+ | cytosol | 3.6.1.41 | HNT2 | -
ATPATF2: ATP adenylyltransferase | ADP + GTP + H+ => Phosphate + P1 5 adenosyl P4 5 guanosyl tetraphosphate | cytosol | - | APA1 | -
ATPATF3: ATP adenylyltransferase | GDP + GTP + H+ => P1,P4-Bis(5'-guanosyl) tetraphosphate + Phosphate | cytosol | 2.7.7.53 | APA1 | -
CSND: Cytosine deaminase | Cytosine + H+ + H2O => Ammonium + Uracil | cytosol | 3.5.4.1 | FCY1 | -
DURIPP: Deoxyuridine phosphorylase | Deoxyuridine + Phosphate <=> 2-Deoxy-D-ribose 1-phosphate + Uracil | cytosol | 2.4.2.1, 2.4.2.2, 2.4.2.3 | PNP1 | -
TMDPP: Thymidine phosphorylase | Phosphate + Thymidine <=> 2-Deoxy-D-ribose 1-phosphate + Thymine | cytosol | 2.4.2.2, 2.4.2.4 | PNP1 | -
YUMPS: YUMP synthetase | Alpha-D-Ribose 5-phosphate + Uracil <=> H2O + Pseudouridine 5 phosphate | cytosol | - | DEG1 or PUS1 or PUS2 or PUS4 | -
CTPS1: CTP synthase  NH3 | ATP + Ammonium + UTP => ADP + CTP + 2 H+ + Phosphate | cytosol | 6.3.4.2 | URA7 or URA8 | -
CTPS2: CTP synthase (glutamine) | ATP + L-Glutamine + H2O + UTP => ADP + CTP + L-Glutamate + 2 H+ + Phosphate | cytosol | 6.3.4.2 | URA7 or URA8 | -
CYTD: Cytidine deaminase | Cytidine + H+ + H2O => Ammonium + Uridine | cytosol | 3.5.4.5 | CDD1 | -
URIK1: Uridine kinase  ATPUridine | ATP + Uridine => ADP + H+ + UMP | cytosol | 2.7.1.213, 2.7.1.48 | URK1 | -
URIK2: Uridine kinase (GTP:Uridine) | GTP + Uridine => GDP + H+ + UMP | cytosol | 2.7.1.48 | URK1 | -
DCMPDA: DCMP deaminase | DCMP + H+ + H2O <=> DUMP + Ammonium | cytosol | 3.5.4.12 | DCD1 | -
TMDS: Thymidylate synthase | DUMP + 5,10-Methylenetetrahydrofolate => 7,8-Dihydrofolate + DTMP | cytosol | 2.1.1.45 | CDC21 | -
DGK1: Deoxyguanylate kinase (dGMP:ATP) | ATP + DGMP <=> ADP + DGDP | cytosol | 2.7.4.12, 2.7.4.13, 2.7.4.8 | GUK1 | -
DHORD4i: Dihydoorotic acid  ubiquinone 6   irreversible | (S)-Dihydroorotate [cytosol] + Ubiquinone 6 [mitochondrion] => Orotate [cytosol] + Ubiquinol 6 [mitochondrion] | several | 1.3.3.1 | URA1 | -
DHORDi: Dihydoorotic acid dehydrogenase  irreversible | (S)-Dihydroorotate + O2 => Hydrogen peroxide + Orotate | cytosol | 1.3.99.11 | URA1 | -
DURIK1: Deoxyuridine kinase (ATP:Deoxyuridine) | ATP + Deoxyuridine => ADP + DUMP + H+ | cytosol | 2.7.1.145, 2.7.1.21 | - | -
DUTPDP: DUTP diphosphatase | DUTP + H2O => DUMP + H+ + Diphosphate | cytosol | 3.6.1.-, 3.6.1.23, 3.6.1.9 | DUT1 | -
OMPDC: Orotidine-5'-phosphate decarboxylase | H+ + Orotidine 5'-phosphate => CO2 + UMP | cytosol | 4.1.1.23 | URA3 | -
PDE2: 3  5  cyclic nucleotide phosphodiesterase | H2O + 3 5 Cyclic dAMP => DAMP + H+ | cytosol | 3.1.4.17 | PDE2 | -
PDE3: 3  5  cyclic nucleotide phosphodiesterase | H2O + 3 5 Cyclic IMP => H+ + IMP | cytosol | - | PDE2 | -
PDE4: 3',5'-cyclic-nucleotide phosphodiesterase | 3',5'-Cyclic GMP + H2O => GMP + H+ | cytosol | 3.1.4.17, 3.1.4.35 | PDE2 | -
PDE5: 3  5  cyclic nucleotide phosphodiesterase | H2O + 3 5 Cyclic CMP => CMP + H+ | cytosol | - | PDE2 | -
TMDK1: Thymidine kinase (ATP:thymidine) | ATP + Thymidine => ADP + DTMP + H+ | cytosol | 2.7.1.145, 2.7.1.21 | - | -
TRDR: Thioredoxin reductase (NADPH) | H+ + NADPH + Oxidized thioredoxin => NADP+ + Reduced thioredoxin | cytosol | 1.6.4.5, 1.8.1.9 | (TRR1 and TRR1) or TRX1 or (TRR1 and TRX2) | -
TRDRm: Thioredoxin reductase  NADPH | H+ + NADPH + Oxidized thioredoxin => NADP+ + Reduced thioredoxin | mitochondrion | 1.6.4.5, 1.8.1.9 | TRR2 and TRX3 | -